AGORA2 Helicobacter pylori Hp H 43: Biotin metabolism
Organism: Helicobacter pylori Hp H 43
8 reactions and 8 genes.
Reactions are grouped by the subsystem they have in other AGORA2 strains.

reaction | equation | compartment | EC | gene rule | PMID
8-amino-7-oxononanoate synthase | L-alanine + H+ + Pimeloyl-CoA <-> 8-Amino-7-oxononanoate + CO2 + CoA | cytoplasm | 2.3.1.47 | - | -
adenosylmethionine-8-amino-7-oxononanoate transaminase | 8-Amino-7-oxononanoate + S-Adenosyl-L-methionine <-> S-Adenosyl-4-methylthio-2-oxobutanoate + 7,8-Diaminononanoate | cytoplasm | 2.6.1.62 | 992048.3.1009.peg | -
dethiobiotin synthase | ATP + CO2 + 7,8-Diaminononanoate -> ADP + Dethiobiotin + 3 H+ + phosphate | cytoplasm | 6.3.3.3 | 992048.3.1592.peg | -
Biotin synthase | S-Adenosyl-L-methionine + Dethiobiotin + Sulfur -> Biotin + 5-Deoxyadenosine + H+ + L-methionine | cytoplasm | 2.8.1.6 | 992048.3.1346.peg | -
Biotin sulfoxide reductase | d-biotin d-sulfoxide + H+ + NADH -> Biotin + H2O + NAD+ | cytoplasm | 1.-.-.- | WP_000028303.1 or AYS17_RS02300 | -
Biotin sulfoxide reductase | d-biotin d-sulfoxide + H+ + NADPH -> Biotin + H2O + NADP+ | cytoplasm | 1.-.-.- | AYS17_RS02300 or WP_000028303.1 | -
biotin-carboxyl-carrier-protein:carbon-dioxide ligase (ADP-forming) | Holocarboxylase (biotin covalent bound to Lys residue of apoC) + ATP + Bicarbonate -> ADP + Carboxybiotin-carboxyl-carrier protein + H+ + phosphate | cytoplasm | - | unknown gene and AYS17_RS02115 and AYS17_RS02120 and unknown gene | -
Malonyl-CoA methyltransferase BioC | S-Adenosyl-L-methionine + Malonyl-CoA -> S-Adenosyl-L-homocysteine + Malonyl-CoA methyl ester | cytoplasm | 2.1.1.197 | 992048.3.294_2.peg | -

Genes: 992048.3.1009.peg, WP_000028303.1, AYS17_RS02300, AYS17_RS02115, AYS17_RS02120, 992048.3.1346.peg, 992048.3.1592.peg, 992048.3.294_2.peg